AGORA2 Streptococcus pneumoniae GA49542: Glutathione metabolism
Organism: Streptococcus pneumoniae GA49542
5 reactions and 3 genes.

1. Alanyl Aminopeptidase (Cys-Gly) (AMPTASECG), EC 3.4.11.1, 3.4.11.2, 3.4.11.23, 3.4.13.-, 3.4.13.18
   L-cysteinylglycine + Water -> L-cysteine + Glycine  (cytosol)
   Genes: CN72_RS08365 or CN72_RS04185

2. Gamma-Glutamylcysteine Synthetase (GLUCYS), EC 6.3.2.2
   ATP + L-cysteine + L-glutamate -> ADP + gamma-L-Glutamyl-L-cysteine + proton + hydrogenphosphate  (cytosol)

3. Glutathione Synthetase (GTHS), EC 6.3.2.3
   ATP + gamma-L-Glutamyl-L-cysteine + Glycine -> ADP + Reduced glutathione + proton + hydrogenphosphate  (cytosol)

4. glutathione disulfide reductase (GTHRD), EC 1.8.1.7
   2 Reduced glutathione + Nicotinamide adenine dinucleotide phosphate <-> Oxidized glutathione + proton + Nicotinamide adenine dinucleotide phosphate - reduced  (cytosol)
   Genes: CN72_RS06815

5. Gamma-glutamyltransferase (GGTA), EC 2.3.2.2
   L-cysteinylglycine + L-glutamate -> Reduced glutathione + Water  (cytosol)